Styrene degradation - Staphylococcus aureus subsp. aureus ST228/16035 (MRSA)
KEGG pathway sauq00643
Organism: Staphylococcus aureus subsp. aureus ST228/16035 (MRSA) (Prokaryotes > Bacteria > Bacilli > Staphylococcus)
The steps and any description are KEGG's general ones. This genome's genes are matched to them by orthology.
Class: Metabolism > Xenobiotics biodegradation and metabolism

Reactions:
  Lactoyl-CoA => (S)-Lactate. Lactoyl-CoA + Acetate <=> (S)-Lactate + Acetyl-CoA (R05508, EC 2.8.3.1). Catalysed by propionate CoA-transferase: SAI4T8_1001800.
  3-Vinylcatechol => 2-Hydroxy-6-oxoocta-2,4,7-trienoate. 3-Vinylcatechol + Oxygen <=> 2-Hydroxy-6-oxoocta-2,4,7-trienoate (R05404, EC 1.13.11.2). Catalysed by catechol 2,3-dioxygenase: SAI4T8_1018780.

Compounds on the reference map, across all species:
Fumarate; Acetoacetate; (S)-Lactate; Acrylic acid; Homogentisate; 2-Hydroxy-2,4-pentadienoate; Phenylacetaldehyde; Lactoyl-CoA; Propenoyl-CoA; 4-Maleylacetoacetate; 4-Fumarylacetoacetate; Acrylamide; Acrylonitrile; 2-Phenylacetamide; 3-Hydroxyphenylacetate; 2-Hydroxyphenylacetate; Styrene; Styrene-cis-2,3-dihydrodiol; 3-Vinylcatechol; Phenylacetic acid; 2-Hydroxy-6-oxoocta-2,4,7-trienoate; Phenylacetonitrile; (Z)-Phenylacetaldehyde oxime; (S)-2-Phenyloxirane

Related pathways:
  Citrate cycle (TCA cycle); Phenylalanine metabolism; Benzoate degradation; Pyruvate metabolism; Propanoate metabolism
